AUG15_reduced_model_CF_ZeLa_P6_Bio144 (LewisLabUCSD/iCHO3K): SPHINGOLIPID METABOLISM
Organism: an organism or community that the file does not name
46 reactions and 95 genes.

1. Alkaline Ceramidase 1 (Acer1) Or Alkaline Ceramidase 3 (Acer3)
   h2o + n-acylsphingosine => r total + sphingosine cytosol  (endoplasmic reticulum)
   Genes: Acer1 or Acer3

2. Alkaline Ceramidase 2 (Acer2) Or Alkaline Ceramidase 3 (Acer3)
   h2o + dihydroceramide => r total + sphinganine  (Golgi apparatus)
   Genes: Acer2 or Acer3

3. Alkaline Ceramidase 3 (Acer3) Or Alkaline Ceramidase 2 (Acer2)
   h2o + phytoceramide => r total + phytosphingosine  (Golgi apparatus)
   Genes: Acer3 or Acer2

4. Alkaline Ceramidase 3 (Acer3)
   h2o + phytoceramide => r total + phytosphingosine  (endoplasmic reticulum)
   Genes: Acer3

5. Arylsulfatase A
   h2o + sulfatide galactocerebroside => H+ + sulfate + d-galactosyl-n-acylsphingosine  (lysosome)
   Genes: Arsa

6. Galactocerebrosidase
   h2o + d-galactosyl-n-acylsphingosine => d-galactose + n-acylsphingosine  (lysosome)
   Genes: Galc

7. N-acylsphingosine amidohydrolase
   h2o + n-acylsphingosine => rtotal c + sphingosine cytosol  (lysosome)
   Genes: Asah1

8. UDP-GlcNac:Betagal Beta-1, 3-N-Acetylglucosaminyltransferase 3, Golgi Apparatus
   udpgalactose + d-glucosyl-n-acylsphingosine => H+ + udp c9h11n2o12p2 + galactosyl glucosyl ceramide  (Golgi apparatus)
   Genes: B3gnt3

9. Lactosylceramide 4-alpha-galactosyltransferase
   udpgalactose + galactosyl glucosyl ceramide => H+ + udp c9h11n2o12p2 + trihexosyl ceramide  (Golgi apparatus)
   Genes: A4galt

10. Beta-Galactosidase, Lysosomal
   h2o + gd1b => d-galactose + gd2  (lysosome)
   Genes: Glb1

11. Hexosaminidase A, Lysosomal
   h2o + gd2 => n-acetyl-d-galactosamine + gd3  (lysosome)
   Genes: (Hexa and LOC100756663) or LOC100756951 or LOC100766960

12. galactosidase, alpha
   h2o + digalactosylceramide => d-galactose + d-galactosyl-n-acylsphingosine  (lysosome)
   Genes: Gla

13. Sialidase, Lysosomal (Neu1)
   h2o + alpha-n-acetylneuraminosyl-(2->3)-beta-d-galactosyl-(1->4)-beta-d-glucosylceramide(1-); gm3 => n-acetylneuraminate + galactosyl glucosyl ceramide  (lysosome)
   Genes: Glb1 and Neu1 and Ctsa and Galns

14. Beta-galactosidase
   h2o + galactosyl glucosyl ceramide => d-galactose + d-glucosyl-n-acylsphingosine  (lysosome)
   Genes: (Galns and Glb1 and Ctsa) or (Glb1 and Ctsa)

15. Glucosylceramidase
   h2o + d-glucosyl-n-acylsphingosine => d-glucose + n-acylsphingosine  (lysosome)
   Genes: Gba1

16. Sialidase, Cytosol (Neu2)
   h2o + gd1b => n-acetylneuraminate + ganglioside gm1  (cytosol)
   Genes: Neu2

17. Sialidase, Cytosol (Neu2)
   h2o + ganglioside gm1 => n-acetylneuraminate + gibberellin a1(1-)  (cytosol)
   Genes: Neu2

18. Sialidase, Plasma Membrane (Neu3)
   h2o + gq1b => n-acetylneuraminate + gt1b  (extracellular space)
   Genes: Neu3

19. Sialidase, Plasma Membrane (Neu3)
   h2o + gt1b => n-acetylneuraminate + gd1b  (extracellular space)
   Genes: Neu3

20. Sialidase, Plasma Membrane (Neu3)
   h2o + gd1b => ganglioside gm1 + n-acetylneuraminate  (extracellular space)
   Genes: Neu3

21. Sialidase, Nucleus (Neu3 Or Neu1)
   h2o + n-acetylneuraminosyl-d-galactosyl-n-acetyl-d-galactosaminyl-(n-acetylneuraminosyl)-d-galactosyl-d-glucosylceramide dianion => n-acetylneuraminate + ganglioside gm1  (nucleus)
   Genes: Neu3 or Neu1

22. sphingoid base-phosphate phosphatase (sphinganine 1-phosphatase), endoplasmic reticulum, EC 3.1.3, 3.1.3.-, 3.1.3.4
   h2o + sphinganine 1 phosphate c18h39no5p => phosphate + sphinganine c18h40no2  (endoplasmic reticulum)
   Genes: Sgpp1 or Sgpp2

23. sphingoid base-phosphate phosphatase (sphinganine 1-phosphatase), endoplasmic reticulum, EC 3.1.3.4
   h2o + sphingosine 1-phosphate => phosphate + sphingosine cytosol  (endoplasmic reticulum)
   Genes: Sgpp1 or Sgpp2

24. serine C-palmitoyltransferase, EC 2.3.1.50
   H+ + l-serine + palmitoyl-coa (n-c16:0coa) => co2 + CoA + 3 dehydrosphinganine c18h38no2  (cytosol)
   Genes: (Sptlc1 and Sptlc2) or (Sptlc1 and Sptlc3)

25. 3-Dehydrosphinganine reductase, EC 1.1.1.102
   H+ + NADPH + 3 dehydrosphinganine c18h38no2 => NADP+ + sphinganine c18h40no2  (cytosol)
   Genes: Kdsr

26. Sphingosine N-Acyltransferase
   sphinganine c18h40no2 + rtotal2coa c => H+ + CoA + dihydroceramide  (cytosol)
   Genes: Cers4 or Cers5 or Cers2 or Cers3 or Cers6 or Cers1

27. Sphingolipid C-4 Hydroxylase (Des2)
   H+ + o2 + NADPH + dihydroceramide => h2o + NADP+ + phytoceramide  (cytosol)
   Genes: Degs2

28. dihydroceramide desaturase
   FAD + dihydroceramide => FADH2 + n-acylsphingosine  (cytosol)
   Genes: LOC100760423 or Degs2

29. Ceramide kinase
   atp c10h12n5o13p3 + n-acylsphingosine => H+ + adp c10h12n5o10p2 + ceramide 1-phosphate(2-)  (cytosol)
   Genes: Cerk

30. Sphingosine N-Acyltransferase
   H+ + CoA + n-acylsphingosine => sphingosine cytosol + rtotal2coa c  (cytosol)
   Genes: Cers4 or Cers5 or Cers2 or Cers3 or Cers6 or Cers1

31. sphingosine kinase 2, EC 2.7.1.91
   atp c10h12n5o13p3 + sphingosine cytosol => H+ + adp c10h12n5o10p2 + sphingosine 1-phosphate  (cytosol)
   Genes: Sphk2 or Sphk1

32. sphinganine-1-phosphate palmitaldehyde-lyase
   sphingosine 1-phosphate => ethanolamine phosphate c2h7no4p + hexadecenal  (cytosol)
   Genes: Sgpl1

33. hexadecanal:NADP+ delta2-oxidoreductase
   H+ + NADPH + hexadecenal => NADP+ + hexadecanal c16h32o  (cytosol)

34. Sphingomyelin synthase (cho)
   phosphatidylcholine + n-acylsphingosine => Diacylglycerol + sphingomyelin betaine  (cytosol)
   Genes: Sgms1 or Sgms2

35. Sphingomyelin Phosphodiesterase
   h2o + sphingomyelin betaine => H+ + n-acylsphingosine + choline phosphate c5h13no4p  (cytosol)
   Genes: Smpd3 or Smpd2 or Smpd4 or Smpd1 or Enpp7

36. Ceramide Glucosyltransferase, EC 2.4.1.80
   udpglucose + n-acylsphingosine => H+ + udp c9h11n2o12p2 + d-glucosyl-n-acylsphingosine  (cytosol)
   Genes: Ugcg

37. HMR_0715
   H+ + o2 + NADPH + dihydroceramide => h2o + NADP+ + phytoceramide-pool  (cytosol)
   Genes: Degs2

38. Phytoceramide Amidohydrolase
   H+ + h2o + phytoceramide-pool => r total 2 position + phytosphingosine  (cytosol)
   Genes: Acer3 or Asah1 or Acer1 or Acer2 or Asah2

39. Ceramidase
   H+ + h2o + dihydroceramide <=> sphinganine c18h40no2 + r total 2 position  (cytosol)
   Genes: Acer3 or Asah1 or Acer1 or Acer2 or Asah2

40. sphingolipid long chain base kinase (sphinganine), EC 2.7.1.91
   atp c10h12n5o13p3 + sphinganine c18h40no2 => H+ + adp c10h12n5o10p2 + sphinganine 1 phosphate c18h39no5p  (cytosol)
   Genes: Sphk2 or Sphk1

41. 3-sn-phosphatidate phosphohydrolase Sphingolipid metabolism EC:3.1.3.4
   h2o + sphinganine 1 phosphate c18h39no5p => phosphate + sphinganine c18h40no2  (cytosol)
   Genes: Sgpp1 or Sgpp2

42. Sphingosine Kinase 1
   atp c10h12n5o13p3 + phytosphingosine => H+ + adp c10h12n5o10p2 + phytosphingosine-1-phosphate  (cytosol)
   Genes: Sphk1

43. Sphingosine-1-phosphate lyase
   h2o + sphingosine 1-phosphate => H+ + hexadecanoate (n-c16:0) + ethanolamine phosphate c2h7no4p  (endoplasmic reticulum)
   Genes: Sgpl1

44. sphingomyelin phosphodiesterase 3, neutral membrane (neutral sphingomyelinase II)
   h2o + sphingomyelin betaine => H+ + choline phosphate c5h13no4p + n-acylsphingosine  (lysosome)
   Genes: Smpd1

45. Ceramide glucosyltransferase
   udpglucose + n-acylsphingosine => H+ + udp c9h11n2o12p2 + d-glucosyl-n-acylsphingosine  (endoplasmic reticulum)
   Genes: Ugcg

46. HMR 0765
   d-glucosyl-n-acylsphingosine + udpgalactose => H+ + udp c9h11n2o12p2 + galactosyl glucosyl ceramide  (endoplasmic reticulum)
   Genes: Glt8d1 or B4galt7 or Pigv or Pigb or Pomgnt1 or B4galt1 or Uggt2 or Galntl5 or Galnt7 or B4galt2 or A4gnt or B4galt6 or Glt8d2 or B4galt4 or LOC100760777 or Stt3a or Uggt1 or B4galnt3 or Pigm or Ogt or Gbgt1 or B3gnt7 or B4galt5 or B4galt3 or B3galt2 or B3galnt2 or Poglut1 or Stt3b or B4galnt2 or Mgat5b or B3gnt2 or B3galt1 or Fut9 or Fut10 or B3gntl1 or B3gnt4 or B3gnt5 or B3gnt8 or B3gnt3 or Fut7 or B3galt5 or B3glct or Fut4 or Fut11 or B3gnt6 or LOC100761532 or Mgat4d or B3gnt9 or Alg1